L_acidophilus_NCFM (cumbof/muODE): (S)-propane-1,2-diol degradation
Organism: an organism or community that the file does not name
23 reactions and 13 genes.

1. ATP:acetate phosphotransferase, EC 2.7.2.1
   ATP + Acetate ⇌ ADP + Acetylphosphate  (cytosol)
   Genes: NC_006814_3_1411 or NC_006814_3_1778 or NC_006814_3_445 or NC_006814_3_704

2. Ethanol:NAD+ oxidoreductase, EC 1.1.1.1
   NAD + Ethanol ⇌ H+ + NADH + Acetaldehyde  (cytosol)
   Genes: NC_006814_3_443

3. propanoyl-CoA:phosphate propanoyltransferase, EC 2.3.1.222
   Phosphate + Propionyl-CoA ⇌ CoA + Propionyl phosphate  (cytosol)
   Genes: NC_006814_3_672

4. ATP:propanoate phosphotransferase, EC 2.7.2.15, 2.7.2.1
   ATP + Propionate ⇌ ADP + Propionyl phosphate  (cytosol)
   Genes: NC_006814_3_1411 or NC_006814_3_1778 or NC_006814_3_445 or NC_006814_3_704

5. Glycerol:NAD+ oxidoreductase, EC 1.1.1.1
   NAD + Glycerol ⇌ H+ + NADH + D-Glyceraldehyde  (cytosol)
   Genes: NC_006814_3_1848 or NC_006814_3_443 or NC_006814_3_533 or NC_006814_3_895 or NC_006814_3_976 or NC_006814_3_977 or NC_006814_3_978 or NC_006814_3_986

6. ATP:butanoate 1-phosphotransferase, EC 2.7.2.7, 2.7.2.1, 2.7.2.15, 2.7.2.14
   ATP + Butyrate ⇌ ADP + Butanoylphosphate  (cytosol)

7. Retinol:NAD+ oxidoreductase, EC 1.1.1.1
   NAD + Retinol ⇌ H+ + NADH + Retinal  (cytosol)
   Genes: NC_006814_3_443

8. (R)-Mevalonate:NAD+ oxidoreductase, EC 1.1.1.1
   NADH + Mevaldate → NAD + Mevalonic acid  (cytosol)
   Genes: NC_006814_3_443

9. Propane-1,3-diol:NAD+ 1-oxidoreductase, EC 1.1.1.1
   H+ + NADH + Propanal ⇌ NAD + Optal  (cytosol)
   Genes: NC_006814_3_443

10. Phenylethylalcohol:NAD+ oxidoreductase, EC 1.1.1.1
   NAD + 2-phenylethanol ⇌ H+ + NADH + alpha-Tolualdehyde  (cytosol)
   Genes: NC_006814_3_443

11. ATP:branched-chain-fatty-acid 1-phosphotransferase, EC 2.7.2.7, 2.7.2.1, 2.7.2.15, 2.7.2.14
   H+ + ATP + Isobutyrate ⇌ ADP + 2-Methylpropionyl phosphate  (cytosol)

12. 4-Hydroxyphenylethanol:NAD+ oxidoreductase, EC 1.1.1.1
   NAD + Tyrosol ⇌ H+ + NADH + 4-Hydroxyphenylacetaldehyde  (cytosol)
   Genes: NC_006814_3_443

13. rxn03282, EC 1.1.1.1
   NAD + 5beta-Cholestane-3alpha,7alpha,26-triol ⇌ H+ + NADH + 3alpha,7alpha-Dihydroxy-5beta-cholestan-26-al  (cytosol)
   Genes: NC_006814_3_443

14. 3,4-Dihydroxyphenylethyleneglycol:NAD+ oxidoreductase, EC 1.1.1.1
   NAD + 3,4-Dihydroxyphenylethyleneglycol ⇌ H+ + NADH + 3,4-Dihydroxymandelaldehyde  (cytosol)
   Genes: NC_006814_3_443

15. 3-Methylbutanol:NAD(P) oxidoreductase, EC 1.1.1.1
   NAD + Isoamyl alcohol ⇌ H+ + NADH + 3-Methylbutanal  (cytosol)
   Genes: NC_006814_3_443

16. 1-hydroxymethylnaphthalene:NAD+ oxidoreductase, EC 1.1.1.1
   NAD + 1-Naphthalenemethanol ⇌ H+ + NADH + 1-Naphthaldehyde  (cytosol)
   Genes: NC_006814_3_443

17. (2-naphthyl)methanol:NAD+ oxidoreductase, EC 1.1.1.1
   NAD + (2-Naphthyl)methanol ⇌ H+ + NADH + 2-Naphthaldehyde  (cytosol)
   Genes: NC_006814_3_443

18. Trichloroethanol:NAD+ oxidoreductase, EC 1.1.1.1
   H+ + NADH + Chloral hydrate → H2O + NAD + Trichloroethanol  (cytosol)
   Genes: NC_006814_3_443

19. alcophosphamide:NAD+ oxidoreductase, EC 1.1.1.1
   H+ + NADH + Aldophosphamide ⇌ NAD + Alcophosphamide  (cytosol)
   Genes: NC_006814_3_443

20. 2-phenyl-1,3-propanediol monocarbamate:NAD+ oxidoreductase, EC 1.1.1.1
   NAD + 2-Phenyl-1,3-propanediol monocarbamate ⇌ H+ + NADH + 3-Carbamoyl-2-phenylpropionaldehyde  (cytosol)
   Genes: NC_006814_3_443

21. 4-hydroxy-5-phenyltetrahydro-1,3-oxazin-2-one:NAD+ oxidoreductase, EC 1.1.1.1
   NAD + 4-Hydroxy-5-phenyltetrahydro-1,3-oxazin-2-one ⇌ H+ + NADH + 5-Phenyl-1,3-oxazinane-2,4-dione  (cytosol)
   Genes: NC_006814_3_443

22. trans-3-Chloro-2-propene-1-ol:NAD+ oxidoreductase, EC 1.1.1.1
   NAD + trans-3-Chloro-2-propene-1-ol ⇌ H+ + NADH + 3-Chloroallyl aldehyde  (cytosol)
   Genes: NC_006814_3_443

23. cis-3-Chloro-2-propene-1-ol:NAD+ oxidoreductase, EC 1.1.1.1
   NAD + cis-3-Chloro-2-propene-1-ol ⇌ H+ + NADH + cis-3-Chloroallyl aldehyde  (cytosol)
   Genes: NC_006814_3_443